KBase model GCF_000017145.1: Glycolysis / Gluconeogenesis
Organism: Sinorhizobium medicae WSM419
23 reactions and 43 genes.
The model file names no subsystems; reactions are grouped by the subsystem or pathway that their identifiers have in BiGG, VMH, KEGG or MetaCyc, so a group may be only a fragment of its pathway.

1. ATP:oxaloacetate carboxy-lyase (transphosphorylating;phosphoenolpyruvate-forming) (rxn00247_c0), EC 4.1.1.49
   ATP + Oxaloacetate -> ADP + CO2 + Phosphoenolpyruvate  (cytosol)
   Genes: Smed_3253

2. ATP:pyruvate 2-O-phosphotransferase (rxn00148_c0), EC 2.7.1.40
   ATP + Pyruvate <-> ADP + Phosphoenolpyruvate + H+  (cytosol)
   Genes: Smed_2676

3. 2-phospho-D-glycerate hydro-lyase (phosphoenolpyruvate-forming) (rxn00459_c0), EC 4.2.1.11
   2-Phospho-D-glycerate <-> H2O + Phosphoenolpyruvate  (cytosol)
   Genes: Smed_1072

4. (S)-Lactate:NAD+ oxidoreductase (rxn00499_c0), EC 1.1.1.27
   NAD + L-Lactate <-> NADH + Pyruvate + H+  (cytosol)
   Genes: Smed_4493 and Smed_3514 and Smed_5475

5. pyruvate:thiamin diphosphate acetaldehydetransferase (decarboxylating) (rxn00011_c0), EC 1.2.4.1, 2.2.1.6, 4.1.1.1
   Pyruvate + TPP + H+ -> CO2 + 2-Hydroxyethyl-ThPP  (cytosol)
   Genes: (Smed_5992 and Smed_6051) or (Smed_3721 and Smed_2008 and Smed_2007) or (Smed_1076 and Smed_1077)

6. 2-(alpha-Hydroxyethyl)thiamine diphosphate:lipoamide (rxn02342_c0), EC 1.2.4.1
   Lipoamide + 2-Hydroxyethyl-ThPP <-> TPP + S-Acetyldihydrolipoamide  (cytosol)
   Genes: Smed_1076 and Smed_1077

7. rxn00544 (rxn00544_c0), EC 4.1.1.1
   TPP + Acetaldehyde <-> 2-Hydroxyethyl-ThPP  (cytosol)
   Genes: Smed_5992 and Smed_6051

8. acetyl-CoA:enzyme N6-(dihydrolipoyl)lysine S-acetyltransferase (rxn01871_c0), EC 2.3.1.12
   Acetyl-CoA + Dihydrolipoamide <-> CoA + S-Acetyldihydrolipoamide  (cytosol)
   Genes: Smed_1078 and Smed_3037

9. glycogen synthase (ADPGlc) (rxn08615_c0), EC 2.4.1.21
   ADPglucose + glycogen(n-1) <-> ADP + Glycogen  (cytosol)
   Genes: Smed_4276 and Smed_2742

10. 2-Phospho-D-glycerate 2,3-phosphomutase (rxn01106_c0), EC 5.4.2.1, 5.4.2.11, 5.4.2.12
   2-Phospho-D-glycerate <-> 3-Phosphoglycerate  (cytosol)
   Genes: Smed_3372

11. ATP:3-phospho-D-glycerate 1-phosphotransferase (rxn01100_c0), EC 2.7.2.3
   ATP + 3-Phosphoglycerate <-> ADP + 1,3-Bisphospho-D-glycerate  (cytosol)
   Genes: Smed_2653

12. D-Glyceraldehyde-3-phosphate:NAD+ oxidoreductase(phosphorylating) (rxn00781_c0), EC 1.2.1.12, 1.2.1.59
   NAD + Phosphate + Glyceraldehyde3-phosphate <-> NADH + H+ + 1,3-Bisphospho-D-glycerate  (cytosol)
   Genes: Smed_2651

13. 3-Phospho-D-glyceroyl phosphate phosphohydrolase (rxn01103_c0), EC 3.6.1.7
   H2O + 1,3-Bisphospho-D-glycerate -> Phosphate + H+ + 3-Phosphoglycerate  (cytosol)
   Genes: Smed_4198

14. D-Glyceraldehyde-3-phosphate:NADP+ oxidoreductase(phosphorylating) (rxn00782_c0), EC 1.2.1.13, 1.2.1.59
   NADPH + H+ + 1,3-Bisphospho-D-glycerate -> NADP + Phosphate + Glyceraldehyde3-phosphate  (cytosol)
   Genes: Smed_2651

15. D-glyceraldehyde-3-phosphate aldose-ketose-isomerase (rxn00747_c0), EC 5.3.1.1
   Glyceraldehyde3-phosphate <-> Glycerone-phosphate  (cytosol)
   Genes: Smed_1067 and Smed_2150

16. Ethanol:NAD+ oxidoreductase (rxn00543_c0), EC 1.1.1.1, 1.1.1.71
   NAD + Ethanol <-> NADH + H+ + Acetaldehyde  (cytosol)
   Genes: Smed_2575 and Smed_0584 and Smed_2128 and Smed_2362 and Smed_1737 and Smed_2996

17. Acetaldehyde:NAD+ oxidoreductase (rxn00506_c0), EC 1.2.1.3, 1.2.1.5
   H2O + NAD + Acetaldehyde -> NADH + Acetate + 2 H+  (cytosol)
   Genes: Smed_6251 and Smed_5240 and Smed_2129 and Smed_5602 and Smed_2260 and Smed_4632 and Smed_5721

18. Acetate:CoA ligase (AMP-forming) (rxn00175_c0), EC 6.2.1.1
   ATP + CoA + Acetate <-> PPi + AMP + Acetyl-CoA + H+  (cytosol)
   Genes: Smed_3196 and Smed_2522 and Smed_3194

19. alpha-D-Glucose 1-phosphate 1,6-phosphomutase (rxn00704_c0), EC 5.4.2.2, 5.4.2.5
   Glucose-1-phosphate <-> D-glucose-6-phosphate  (cytosol)
   Genes: Smed_2743

20. alpha-D-Glucose 6-phosphate ketol-isomerase (rxn01977_c0), EC 5.1.3.15, 5.3.1.9
   D-glucose-6-phosphate <-> beta-D-Glucose 6-phosphate  (cytosol)
   Genes: Smed_0109

21. beta-D-Glucose 6-phosphate ketol-isomerase (rxn02380_c0), EC 5.3.1.9
   beta-D-Glucose 6-phosphate <-> D-fructose-6-phosphate  (cytosol)
   Genes: Smed_0109

22. ATP:beta-D-glucose 6-phosphotransferase (rxn01169_c0), EC 2.7.1.1, 2.7.1.2
   ATP + beta-D-Glucose <-> ADP + H+ + beta-D-Glucose 6-phosphate  (cytosol)
   Genes: Smed_3369

23. D-glucose 1-epimerase (rxn01171_c0), EC 5.1.3.3
   D-Glucose <-> beta-D-Glucose  (cytosol)
   Genes: Smed_3031

Genes: Smed_3253, Smed_1076, Smed_1077, Smed_5992, Smed_6051, Smed_2676, Smed_2651, Smed_6251, Smed_5240, Smed_2129, Smed_5602, Smed_2260, Smed_4632, Smed_5721, Smed_0109, Smed_4493, Smed_3514, Smed_5475, Smed_1067, Smed_2150, Smed_4276, Smed_2742, Smed_1078, Smed_3037, Smed_3369, Smed_2653, Smed_3372, Smed_4198, Smed_2575, Smed_0584, Smed_2128, Smed_2362, Smed_1737, Smed_2996, Smed_3721, Smed_2008, Smed_2007, Smed_1072, Smed_3196, Smed_2522, Smed_3194, Smed_2743, Smed_3031